De Novo Triacylglycerol Biosynthesis TG(i-21:0/17:0/17:0) (SMP0104049, PW105089)

Organism: Mus musculus
Category: Metabolic

Description
A triglyceride (TG, triacylglycerol, TAG, or triacylglyceride) is an ester derived from glycerol and three fatty acids. Triglycerides are the main constituents of body fat in humans and other animals, as well as vegetable fat. They are also present in the blood to enable the bidirectional transference of adipose fat and blood glucose from the liver, and are a major component of human skin oils (Wikipedia). De novo biosynthesis of triglycerides is also known as the phosphatidic acid pathway, and it is mainly associated with the liver and adipose tissue. All membrane-localized enzymes are coloured dark green in the image. First, dihydroxyacetone phosphate (or glycerone phosphate) from glycolysis is used by the cytosolic enzyme glycerol-3-phosphate dehydrogenase [NAD(+)] to synthesize sn-glycerol 3-phosphate. Second, the mitochondrial outer membrane enzyme glycerol-3-phosphate acyltransferase esterifies an acyl-group to the sn-1 position of sn-glycerol 3-phosphate to form 1-acyl-sn-glycerol 3-phosphate (lysophosphatidic acid or LPA). The next three steps are localized to the endoplasmic reticulum membrane. The enzyme 1-acyl-sn-glycerol-3-phosphate acyltransferase converts LPA into phosphatidic acid (1,2-diacyl-sn-glycerol 3-phosphate) by esterifying an acyl-group to the sn-2 position of the glycerol backbone. Next, magnesium-dependent phosphatidate phosphatase catalyzes the conversion of phosphatidic acid into diacylglycerol. Last, the enzyme diacylglycerol O-acyltransferase synthesizes triacylglycerol from diacylglycerol and a fatty acyl-CoA.

Proteins
Diacylglycerol O-acyltransferase 1 (Dgat1, Q9Z2A7); Glycerol-3-phosphate acyltransferase 1, mitochondrial (Gpam, Q61586); Phosphatidate phosphatase LPIN1 (Lpin1, Q91ZP3); 1-acyl-sn-glycerol-3-phosphate acyltransferase beta (Agpat2, Q8K3K7); Glycerol-3-phosphate dehydrogenase [NAD(+)], cytoplasmic (Gpd1, P13707)

Metabolites
Coenzyme A; DG(i-21:0/17:0/0:0); Dihydroxyacetone phosphate; Glycerol 3-phosphate; Heptadecanoyl-CoA; Hydrogen Ion; Isoheneicosanoyl-CoA; LPA(i-21:0/0:0); NAD; NADH; PA(i-21:0/17:0); Phosphate; TG(i-21:0/17:0/17:0); Water

Steps
1. NADH + Dihydroxyacetone phosphate + Hydrogen Ion => NAD + Glycerol 3-phosphate; catalysed by Glycerol-3-phosphate dehydrogenase [NAD(+)], cytoplasmic (Gpd1)
2. Isoheneicosanoyl-CoA + Glycerol 3-phosphate => Coenzyme A + LPA(i-21:0/0:0); catalysed by Glycerol-3-phosphate acyltransferase 1, mitochondrial (Gpam)
3. Transport: LPA(i-21:0/0:0) [Mitochondrial Outer Membrane] => LPA(i-21:0/0:0) [Endoplasmic Reticulum Membrane]
4. Heptadecanoyl-CoA + LPA(i-21:0/0:0) => Coenzyme A + PA(i-21:0/17:0); catalysed by 1-acyl-sn-glycerol-3-phosphate acyltransferase beta (Agpat2)
5. Water + PA(i-21:0/17:0) => DG(i-21:0/17:0/0:0) + Phosphate; catalysed by Phosphatidate phosphatase LPIN1 (Lpin1)
6. Heptadecanoyl-CoA + DG(i-21:0/17:0/0:0) => Coenzyme A + TG(i-21:0/17:0/17:0); catalysed by Diacylglycerol O-acyltransferase 1 (Dgat1)

Linked pathways
Glycolysis via Dihydroxyacetone phosphate